# Metabolic pathways - Rhodopseudomonas palustris BisA53 (part 5 of 9)
KEGG pathway rpe01100
Organism: Rhodopseudomonas palustris BisA53 (Prokaryotes > Bacteria > Alphaproteobacteria > Rhodopseudomonas)
Projected from a reference pathway through KEGG orthologs, so not all of it need apply to this organism.

Pimeloyl-ACP biosynthesis, BioC-BioH pathway, malonyl-ACP => pimeloyl-ACP (module M00572, partly present)
1. Malonyl-[acyl-carrier protein] <=> Malonyl-[acp] methyl ester. Reaction R09543. No gene is listed for this step.
2. Malonyl-[acp] methyl ester <=> 3-Ketoglutaryl-[acp] methyl ester. Malonyl-[acp] methyl ester + Malonyl-[acyl-carrier protein] <=> 3-Ketoglutaryl-[acp] methyl ester + CO2 + Acyl-carrier protein (R10115, EC 2.3.1.179, 2.3.1.41). Catalysed by 3-oxoacyl-[acyl-carrier-protein] synthase I: RPE_0256; 3-oxoacyl-[acyl-carrier-protein] synthase II: RPE_2020, RPE_2021, RPE_3304.
3. 3-Ketoglutaryl-[acp] methyl ester <=> 3-Hydroxyglutaryl-[acp] methyl ester. 3-Ketoglutaryl-[acp] methyl ester + NADPH + H+ <=> 3-Hydroxyglutaryl-[acp] methyl ester + NADP+ (R10116, EC 1.1.1.100). Catalysed by 3-oxoacyl-[acyl-carrier protein] reductase: RPE_2271, RPE_3306, RPE_3918.
4. 3-Hydroxyglutaryl-[acp] methyl ester <=> Enoylglutaryl-[acp] methyl ester. 3-Hydroxyglutaryl-[acp] methyl ester <=> Enoylglutaryl-[acp] methyl ester + H2O (R10117, EC 4.2.1.59). Catalysed by 3-hydroxyacyl-[acyl-carrier-protein] dehydratase: RPE_2022, RPE_2563.
5. Enoylglutaryl-[acp] methyl ester <=> Glutaryl-[acp] methyl ester. Enoylglutaryl-[acp] methyl ester + NADPH + H+ <=> Glutaryl-[acp] methyl ester + NADP+ (R10118, EC 1.3.1.10). Catalysed by enoyl-[acyl-carrier protein] reductase I: RPE_0255, RPE_3164, RPE_4591.
6. Glutaryl-[acp] methyl ester <=> 3-Ketopimeloyl-[acp] methyl ester. Glutaryl-[acp] methyl ester + Malonyl-[acyl-carrier protein] <=> 3-Ketopimeloyl-[acp] methyl ester + CO2 + Acyl-carrier protein (R10119, EC 2.3.1.179, 2.3.1.41). Catalysed by 3-oxoacyl-[acyl-carrier-protein] synthase I: RPE_0256; 3-oxoacyl-[acyl-carrier-protein] synthase II: RPE_2020, RPE_2021, RPE_3304.
7. 3-Ketopimeloyl-[acp] methyl ester <=> 3-Hydroxypimeloyl-[acp] methyl ester. 3-Ketopimeloyl-[acp] methyl ester + NADPH + H+ <=> 3-Hydroxypimeloyl-[acp] methyl ester + NADP+ (R10120, EC 1.1.1.100). Catalysed by 3-oxoacyl-[acyl-carrier protein] reductase: RPE_2271, RPE_3306, RPE_3918.
8. 3-Hydroxypimeloyl-[acp] methyl ester <=> Enoylpimeloyl-[acp] methyl ester. 3-Hydroxypimeloyl-[acp] methyl ester <=> Enoylpimeloyl-[acp] methyl ester + H2O (R10121, EC 4.2.1.59). Catalysed by 3-hydroxyacyl-[acyl-carrier-protein] dehydratase: RPE_2022, RPE_2563.
9. Enoylpimeloyl-[acp] methyl ester <=> Pimeloyl-[acyl-carrier protein] methyl ester. Enoylpimeloyl-[acp] methyl ester + NADPH + H+ <=> Pimeloyl-[acyl-carrier protein] methyl ester + NADP+ (R10122, EC 1.3.1.10). Catalysed by enoyl-[acyl-carrier protein] reductase I: RPE_0255, RPE_3164, RPE_4591.
10. Pimeloyl-[acyl-carrier protein] methyl ester <=> Pimeloyl-[acyl-carrier protein]. Reaction R09725. No gene is listed for this step.

Ethylmalonyl pathway (module M00373, partly present)
1. Acetyl-CoA <=> Acetoacetyl-CoA. Reaction R00238 (RPE_0168, RPE_0673, RPE_1701, RPE_2372, RPE_4198, RPE_3778, RPE_3827), as in step 28 of module M00087.
2. Acetoacetyl-CoA <=> (R)-3-Hydroxybutanoyl-CoA. (R)-3-Hydroxybutanoyl-CoA + NADP+ <=> Acetoacetyl-CoA + NADPH + H+ (R01977, EC 1.1.1.36). Catalysed by acetoacetyl-CoA reductase: RPE_0167.
3. (R)-3-Hydroxybutanoyl-CoA <=> Crotonoyl-CoA. (R)-3-Hydroxybutanoyl-CoA <=> Crotonoyl-CoA + H2O (R03027, EC 4.2.1.55). Catalysed by 3-hydroxybutyryl-CoA dehydratase: RPE_4118.
4. Crotonoyl-CoA <=> (2S)-Ethylmalonyl-CoA. Reaction R09291. No gene is listed for this step.
5. (2S)-Ethylmalonyl-CoA <=> (2R)-Ethylmalonyl-CoA (R09979, EC 5.1.99.1). Catalysed by methylmalonyl-CoA/ethylmalonyl-CoA epimerase: RPE_2539.
6. (2R)-Ethylmalonyl-CoA <=> (2S)-Methylsuccinyl-CoA. Reaction R09292. No gene is listed for this step.
7. (2S)-Methylsuccinyl-CoA <=> 2-Methylfumaryl-CoA. Reaction R09293. No gene is listed for this step.
8. 2-Methylfumaryl-CoA <=> L-erythro-3-Methylmalyl-CoA. Reaction R05076. No gene is listed for this step.
9. L-erythro-3-Methylmalyl-CoA <=> Propanoyl-CoA + Glyoxylate. Reaction R00934. No gene is listed for this step.
10. Glyoxylate <=> L-Malyl-CoA. Reaction R00473. No gene is listed for this step.
11. L-Malyl-CoA <=> (S)-Malate. Reaction R10612. No gene is listed for this step.
12. From the product of step 9: Propanoyl-CoA <=> (S)-Methylmalonyl-CoA. Reaction R01859 (RPE_3439, RPE_3541), as in step 1 of module M00741.
13. (S)-Methylmalonyl-CoA <=> (R)-Methylmalonyl-CoA. Reaction R02765 (RPE_2539), as in step 2 of module M00741.
14. (R)-Methylmalonyl-CoA <=> Succinyl-CoA. Reaction R00833 (RPE_1852, RPE_1854, RPE_3224, RPE_3223), as in step 3 of module M00741.

Ubiquinone biosynthesis, O2-independent, prokaryotes, chorismate (+ polyprenyl-PP) => ubiquinol (module M00989, partly present)
1. Chorismate <=> 4-Hydroxybenzoate. Reaction R01302. No gene is listed for this step.
2. 4-Hydroxybenzoate + all-trans-Polyprenyl diphosphate <=> 4-Hydroxy-3-polyprenylbenzoate. all-trans-Polyprenyl diphosphate + 4-Hydroxybenzoate <=> 4-Hydroxy-3-polyprenylbenzoate + Diphosphate (R05000, EC 2.5.1.39). Catalysed by 4-hydroxybenzoate polyprenyltransferase: RPE_0875.
3. 4-Hydroxy-3-polyprenylbenzoate <=> 2-Polyprenylphenol. 2-Polyprenylphenol + CO2 <=> 4-Hydroxy-3-polyprenylbenzoate (R04985, EC 4.1.1.98). Catalysed by 4-hydroxy-3-polyprenylbenzoate decarboxylase: RPE_4742; flavin prenyltransferase: RPE_4743.
4. 2-Polyprenylphenol <=> 2-Polyprenyl-6-hydroxyphenol. 2-Polyprenylphenol + Prephenate + Acceptor <=> 2-Polyprenyl-6-hydroxyphenol + Phenylpyruvate + CO2 + Reduced acceptor (R13439, EC 1.97.1.15). Catalysed by 2-(all-trans-polyprenyl)phenol 6-hydroxylase (prephenate) UbiU: RPE_4740; 2-(all-trans-polyprenyl)phenol 6-hydroxylase (prephenate) UbiV: RPE_4739.
5. 2-Polyprenyl-6-hydroxyphenol <=> 2-Polyprenyl-6-methoxyphenol. 2-Polyprenyl-6-hydroxyphenol + S-Adenosyl-L-methionine <=> 2-Polyprenyl-6-methoxyphenol + S-Adenosyl-L-homocysteine (R08769, EC 2.1.1.222). Catalysed by 2-polyprenyl-6-hydroxyphenyl methylase / 3-demethylubiquinone-9 3-methyltransferase: RPE_0157.
6. 2-Polyprenyl-6-methoxyphenol <=> 2-Methoxy-6-all-trans-polyprenyl-1,4-benzoquinol. 2-Polyprenyl-6-methoxyphenol + Prephenate + Acceptor <=> 2-Methoxy-6-all-trans-polyprenyl-1,4-benzoquinol + Phenylpyruvate + CO2 + Reduced acceptor (R13440, EC 1.97.1.15). Catalysed by 2-(all-trans-polyprenyl)phenol 6-hydroxylase (prephenate) UbiU: RPE_4740; 2-(all-trans-polyprenyl)phenol 6-hydroxylase (prephenate) UbiV: RPE_4739.
7. 2-Methoxy-6-all-trans-polyprenyl-1,4-benzoquinol <=> 5-Methoxy-2-methyl-3-(all-trans-polyprenyl)benzene-1,4-diol. S-Adenosyl-L-methionine + 2-Methoxy-6-all-trans-polyprenyl-1,4-benzoquinol <=> S-Adenosyl-L-homocysteine + 5-Methoxy-2-methyl-3-(all-trans-polyprenyl)benzene-1,4-diol (R09737, EC 2.1.1.201). Catalysed by demethylmenaquinone methyltransferase / 2-methoxy-6-polyprenyl-1,4-benzoquinol methylase: RPE_0470.
8. 5-Methoxy-2-methyl-3-(all-trans-polyprenyl)benzene-1,4-diol <=> 3-Demethylubiquinol. 5-Methoxy-2-methyl-3-(all-trans-polyprenyl)benzene-1,4-diol + Prephenate + Acceptor <=> 3-Demethylubiquinol + Phenylpyruvate + CO2 + Reduced acceptor (R13441, EC 1.97.1.15). Catalysed by 2-(all-trans-polyprenyl)phenol 6-hydroxylase (prephenate) UbiU: RPE_4740; 2-(all-trans-polyprenyl)phenol 6-hydroxylase (prephenate) UbiV: RPE_4739.
9. 3-Demethylubiquinol <=> Ubiquinol. S-Adenosyl-L-methionine + 3-Demethylubiquinol <=> S-Adenosyl-L-homocysteine + Ubiquinol (R12657, EC 2.1.1.64). Catalysed by 2-polyprenyl-6-hydroxyphenyl methylase / 3-demethylubiquinone-9 3-methyltransferase: RPE_0157.

De novo pyrimidine biosynthesis, glutamine (+ PRPP) => UMP (module M00051, partly present)
1. L-Glutamine <=> Carbamoyl phosphate. 2 ATP + L-Glutamine + HCO3- + H2O <=> 2 ADP + Orthophosphate + L-Glutamate + Carbamoyl phosphate (R00575, EC 6.3.5.5). Catalysed by carbamoyl-phosphate synthase large subunit: RPE_3960; carbamoyl-phosphate synthase small subunit: RPE_0979.
2. Carbamoyl phosphate <=> N-Carbamoyl-L-aspartate. Carbamoyl phosphate + L-Aspartate <=> Orthophosphate + N-Carbamoyl-L-aspartate (R01397, EC 2.1.3.2). Catalysed by aspartate carbamoyltransferase catalytic subunit: RPE_3373.
3. N-Carbamoyl-L-aspartate <=> (S)-Dihydroorotate. (S)-Dihydroorotate + H2O <=> N-Carbamoyl-L-aspartate (R01993, EC 3.5.2.3). Catalysed by dihydroorotase: RPE_3374, RPE_4389.
4. (S)-Dihydroorotate <=> Orotate. (S)-Dihydroorotate + Quinone <=> Orotate + Hydroquinone (R01868, EC 1.3.5.2). Catalysed by dihydroorotate dehydrogenase: RPE_0721.
5. Orotate + 5-Phospho-alpha-D-ribose 1-diphosphate <=> Orotidine 5'-phosphate. Orotidine 5'-phosphate + Diphosphate <=> Orotate + 5-Phospho-alpha-D-ribose 1-diphosphate (R01870, EC 2.4.2.10). Catalysed by orotate phosphoribosyltransferase: RPE_4822.
6. Orotidine 5'-phosphate <=> UMP. Orotidine 5'-phosphate <=> UMP + CO2 (R00965, EC 4.1.1.23). Catalysed by orotidine-5'-phosphate decarboxylase: RPE_0345.

Thiamine biosynthesis, prokaryotes, AIR (+ DXP/glycine) => TMP/TPP (module M00895, partly present)
1. Sulfur-carrier protein <=> Adenylyl-[sulfur-carrier protein]. Reaction R07459. No gene is listed for this step.
2. Adenylyl-[sulfur-carrier protein] <=> Thiocarboxy-[sulfur-carrier protein]. Reaction R07461. No gene is listed for this step.
3. New starting compound: Glycine <=> Iminoglycine. Glycine + Oxygen <=> Iminoglycine + Hydrogen peroxide (R07463, EC 1.4.3.19). Catalysed by glycine oxidase: RPE_2073.
4. 1-Deoxy-D-xylulose 5-phosphate + Iminoglycine + Thiocarboxy-[sulfur-carrier protein] <=> 2-[(2R,5Z)-2-Carboxy-4-methylthiazol-5(2H)-ylidene]ethyl phosphate. 1-Deoxy-D-xylulose 5-phosphate + Iminoglycine + Thiocarboxy-[sulfur-carrier protein] <=> 2-[(2R,5Z)-2-Carboxy-4-methylthiazol-5(2H)-ylidene]ethyl phosphate + Sulfur-carrier protein + 2 H2O (R10247, EC 2.8.1.10). Catalysed by thiazole synthase: RPE_2071.
5. 2-[(2R,5Z)-2-Carboxy-4-methylthiazol-5(2H)-ylidene]ethyl phosphate <=> 2-(2-Carboxy-4-methylthiazol-5-yl)ethyl phosphate. Reaction R09977. No gene is listed for this step.
6. New starting compound: Aminoimidazole ribotide <=> 4-Amino-2-methyl-5-(phosphooxymethyl)pyrimidine. Aminoimidazole ribotide + S-Adenosyl-L-methionine <=> 4-Amino-2-methyl-5-(phosphooxymethyl)pyrimidine + 5'-Deoxyadenosine + L-Methionine + Formate + CO (R03472, EC 4.1.99.17). Catalysed by phosphomethylpyrimidine synthase: RPE_2069.
7. 4-Amino-2-methyl-5-(phosphooxymethyl)pyrimidine <=> 4-Amino-5-hydroxymethyl-2-methylpyrimidine diphosphate. ATP + 4-Amino-2-methyl-5-(phosphooxymethyl)pyrimidine <=> ADP + 4-Amino-5-hydroxymethyl-2-methylpyrimidine diphosphate (R04509, EC 2.7.4.7). Catalysed by hydroxymethylpyrimidine/phosphomethylpyrimidine kinase: RPE_1463.
8. 4-Amino-5-hydroxymethyl-2-methylpyrimidine diphosphate + 2-(2-Carboxy-4-methylthiazol-5-yl)ethyl phosphate <=> Thiamin monophosphate. 4-Amino-5-hydroxymethyl-2-methylpyrimidine diphosphate + 2-(2-Carboxy-4-methylthiazol-5-yl)ethyl phosphate <=> Thiamin monophosphate + Diphosphate + CO2 (R10712, EC 2.5.1.3). Catalysed by thiamine-phosphate pyrophosphorylase: RPE_2070, RPE_4721.
9. Thiamin monophosphate <=> Thiamin diphosphate. ATP + Thiamin monophosphate <=> ADP + Thiamin diphosphate (R00617, EC 2.7.4.16). Catalysed by thiamine-monophosphate kinase: RPE_2814.

Leucine degradation, leucine => acetoacetate + acetyl-CoA (module M00036, partly present)
1. L-Leucine <=> 4-Methyl-2-oxopentanoate. L-Leucine + 2-Oxoglutarate <=> 4-Methyl-2-oxopentanoate + L-Glutamate (R01090, EC 2.6.1.42). Catalysed by branched-chain amino acid aminotransferase: RPE_1423.
2. 4-Methyl-2-oxopentanoate + Enzyme N6-(lipoyl)lysine => [Dihydrolipoyllysine-residue (2-methylpropanoyl)transferase] S-(3-methylbutanoyl)dihydrolipoyllysine. Reaction R07601 then R07602. No gene is listed for this step.
3. [Dihydrolipoyllysine-residue (2-methylpropanoyl)transferase] S-(3-methylbutanoyl)dihydrolipoyllysine <=> 3-Methylbutanoyl-CoA + Enzyme N6-(dihydrolipoyl)lysine. Reaction R04097. No gene is listed for this step.
4. Enzyme N6-(dihydrolipoyl)lysine <=> Enzyme N6-(lipoyl)lysine. Reaction R07618 (RPE_0290, RPE_2618), as in step 6 of module M00009.
5. From the product of step 3: 3-Methylbutanoyl-CoA <=> 3-Methylcrotonyl-CoA. 3-Methylbutanoyl-CoA + FAD <=> 3-Methylcrotonyl-CoA + FADH2 (R04095, EC 1.3.8.4, 1.3.8.7). Catalysed by acyl-CoA dehydrogenase: RPE_0073, RPE_0119, RPE_0889, RPE_2248, RPE_3619, RPE_4126, RPE_4308; isovaleryl-CoA dehydrogenase: RPE_4310.
6. 3-Methylcrotonyl-CoA <=> 3-Methylglutaconyl-CoA. ATP + 3-Methylcrotonyl-CoA + HCO3- <=> ADP + Orthophosphate + 3-Methylglutaconyl-CoA (R04138, EC 6.4.1.4). Catalysed by 3-methylcrotonyl-CoA carboxylase alpha subunit: RPE_2911; 3-methylcrotonyl-CoA carboxylase beta subunit: RPE_2912.
7. 3-Methylglutaconyl-CoA <=> (S)-3-Hydroxy-3-methylglutaryl-CoA. Reaction R02085. No gene is listed for this step.
8. (S)-3-Hydroxy-3-methylglutaryl-CoA <=> Acetoacetate. (S)-3-Hydroxy-3-methylglutaryl-CoA <=> Acetyl-CoA + Acetoacetate (R01360, EC 4.1.3.4). Catalysed by hydroxymethylglutaryl-CoA lyase: RPE_2910.

Pyridoxal phosphate biosynthesis, erythrose-4P => pyridoxal-P (module M00124, partly present)
1. D-Erythrose 4-phosphate <=> 4-Phospho-D-erythronate. Reaction R01825. No gene is listed for this step.
2. 4-Phospho-D-erythronate <=> 2-Oxo-3-hydroxy-4-phosphobutanoate. Reaction R04210. No gene is listed for this step.
3. 2-Oxo-3-hydroxy-4-phosphobutanoate <=> O-Phospho-4-hydroxy-L-threonine. O-Phospho-4-hydroxy-L-threonine + 2-Oxoglutarate <=> 2-Oxo-3-hydroxy-4-phosphobutanoate + L-Glutamate (R05085, EC 2.6.1.52). Catalysed by phosphoserine aminotransferase: RPE_4161.
4. O-Phospho-4-hydroxy-L-threonine <=> 2-Amino-3-oxo-4-phosphonooxybutyrate. O-Phospho-4-hydroxy-L-threonine + NAD+ <=> 2-Amino-3-oxo-4-phosphonooxybutyrate + NADH + H+ (R05681, EC 1.1.1.262). Catalysed by 4-hydroxythreonine-4-phosphate dehydrogenase: RPE_3296.
5. 2-Amino-3-oxo-4-phosphonooxybutyrate <=> 3-Amino-2-oxopropyl phosphate. 2-Amino-3-oxo-4-phosphonooxybutyrate <=> 3-Amino-2-oxopropyl phosphate + CO2 (R07406, EC 1.1.1.262). Catalysed by 4-hydroxythreonine-4-phosphate dehydrogenase: RPE_3296.
6. 3-Amino-2-oxopropyl phosphate <=> Pyridoxine phosphate. 3-Amino-2-oxopropyl phosphate + 1-Deoxy-D-xylulose 5-phosphate <=> Pyridoxine phosphate + Orthophosphate + 2 H2O (R05838, EC 2.6.99.2). Catalysed by pyridoxine 5-phosphate synthase: RPE_3025.
7. Pyridoxine phosphate <=> Pyridoxal phosphate. Pyridoxine phosphate + Oxygen <=> Hydrogen peroxide + Pyridoxal phosphate (R00278, EC 1.4.3.5). Catalysed by pyridoxamine 5'-phosphate oxidase: RPE_4594.

Denitrification, nitrate => nitrogen (module M00529, partly present)
1. Nitrate <=> Nitrite. Reaction R00798 (RPE_1258), as in step 1 of module M00531.
2. Nitrite <=> Nitric oxide. Nitric oxide + H2O + Ferricytochrome c <=> Nitrite + Ferrocytochrome c + H+ (R00783, EC 1.7.2.1). Catalysed by nitrite reductase (NO-forming): RPE_4071. Alternatively: Nitric oxide + H2O + Oxidized azurin <=> Nitrite + Reduced azurin + H+ (R00785, EC 1.7.2.1). Catalysed by nitrite reductase (NO-forming): RPE_4071.
3. Nitric oxide <=> Nitrous oxide. 2 Nitric oxide + 2 Ferrocytochrome c + 2 H+ <=> Nitrous oxide + 2 Ferricytochrome c + H2O (R00294, EC 1.7.2.5). Catalysed by nitric oxide reductase subunit C: RPE_0622; nitric oxide reductase subunit B: RPE_0621.
4. Nitrous oxide <=> Nitrogen. Nitrogen + 2 Ferricytochrome c + H2O <=> Nitrous oxide + 2 Ferrocytochrome c + 2 H+ (R02804, EC 1.7.2.4). Catalysed by nitrous-oxide reductase: RPE_3095.

Methylcitrate cycle (module M00982, partly present)
1. Oxaloacetate + Propanoyl-CoA <=> 2-Methylcitrate. Reaction R00931. No gene is listed for this step.
2. 2-Methylcitrate <=> 2-Methyl-trans-aconitate. Reaction R11263. No gene is listed for this step.
3. 2-Methyl-trans-aconitate <=> (Z)-But-2-ene-1,2,3-tricarboxylate. Reaction R11264. No gene is listed for this step.
4. (Z)-But-2-ene-1,2,3-tricarboxylate <=> (2S,3R)-3-Hydroxybutane-1,2,3-tricarboxylate. (2S,3R)-3-Hydroxybutane-1,2,3-tricarboxylate <=> (Z)-But-2-ene-1,2,3-tricarboxylate + H2O (R04425, EC 4.2.1.99). Catalysed by aconitate hydratase A / 2-methylisocitrate dehydratase: RPE_0310.
5. (2S,3R)-3-Hydroxybutane-1,2,3-tricarboxylate <=> Succinate. (2S,3R)-3-Hydroxybutane-1,2,3-tricarboxylate <=> Pyruvate + Succinate (R00409, EC 4.1.3.30). Catalysed by isocitrate/methylisocitrate lyase: RPE_1395; methylisocitrate lyase: RPE_3171.
6. Succinate <=> Fumarate. Reaction R02164 (RPE_0512, RPE_0514, RPE_0510, RPE_0511), as in step 8 of module M00009.
7. Fumarate <=> (S)-Malate. Reaction R01082 (RPE_1571, RPE_2144), as in step 9 of module M00009.
8. (S)-Malate <=> Oxaloacetate. Reaction R00342 (RPE_0300), as in step 10 of module M00009.

Pantothenate biosynthesis, valine/L-aspartate => pantothenate (module M00119, partly present)
1. L-Valine <=> 3-Methyl-2-oxobutanoic acid. Reaction R01214 (RPE_1423), as in step 5 of module M00019.
2. 3-Methyl-2-oxobutanoic acid <=> 2-Dehydropantoate. 5,10-Methylenetetrahydrofolate + 3-Methyl-2-oxobutanoic acid + H2O <=> Tetrahydrofolate + 2-Dehydropantoate (R01226, EC 2.1.2.11). Catalysed by 3-methyl-2-oxobutanoate hydroxymethyltransferase: RPE_3348.
3. 2-Dehydropantoate <=> (R)-Pantoate. (R)-Pantoate + NADP+ <=> 2-Dehydropantoate + NADPH + H+ (R02472, EC 1.1.1.169). Catalysed by 2-dehydropantoate 2-reductase: RPE_0019, RPE_1954.
4. New starting compound: L-Aspartate <=> beta-Alanine. Reaction R00489. No gene is listed for this step.
5. (R)-Pantoate + beta-Alanine <=> Pantothenate. ATP + (R)-Pantoate + beta-Alanine <=> AMP + Diphosphate + Pantothenate (R02473, EC 6.3.2.1). Catalysed by pantoate--beta-alanine ligase: RPE_3413.

Proline metabolism (module M00972, partly present)
1. L-Ornithine <=> L-Glutamate 5-semialdehyde. L-Ornithine + 2-Oxoglutarate <=> L-Glutamate 5-semialdehyde + L-Glutamate (R00667, EC 2.6.1.13). Catalysed by ornithine--oxo-acid transaminase: RPE_1819.
2. L-Glutamate 5-semialdehyde <=> (S)-1-Pyrroline-5-carboxylate. L-Glutamate 5-semialdehyde <=> (S)-1-Pyrroline-5-carboxylate + H2O (R03314). Non-enzymatic.
3. (S)-1-Pyrroline-5-carboxylate <=> L-Proline. L-Proline + NAD+ <=> (S)-1-Pyrroline-5-carboxylate + NADH + H+ (R01248, EC 1.5.1.2). Catalysed by pyrroline-5-carboxylate reductase: RPE_1427. Alternatively: Reaction R01251 (RPE_1427), as in step 4 of module M00015.
4. L-Proline <=> (S)-1-Pyrroline-5-carboxylate. Reaction R01253 (RPE_4317), as in step 1 of module M00970.

Adenine ribonucleotide degradation, AMP => Urate (module M00958, partly present)
1. AMP <=> IMP. Reaction R00181. No gene is listed for this step.
2. IMP <=> Inosine. IMP + H2O <=> Inosine + Orthophosphate (R01126, EC 3.1.3.5). Catalysed by 5'-nucleotidase: RPE_1070; 5'/3'-nucleotidase: RPE_2703.
3. From the substrate of step 1: AMP <=> Adenosine. AMP + H2O <=> Adenosine + Orthophosphate (R00183, EC 3.1.3.5). Catalysed by 5'-nucleotidase: RPE_1070; 5'/3'-nucleotidase: RPE_2703.
4. Adenosine <=> Inosine. Adenosine + H2O <=> Inosine + Ammonia (R01560, EC 3.5.4.4). Catalysed by purine-nucleoside/S-methyl-5'-thioadenosine phosphorylase / adenosine deaminase: RPE_1432.
5. Inosine <=> Hypoxanthine. Inosine + Orthophosphate <=> Hypoxanthine + alpha-D-Ribose 1-phosphate (R01863, EC 2.4.2.1). Catalysed by purine-nucleoside/S-methyl-5'-thioadenosine phosphorylase / adenosine deaminase: RPE_1432.
6. Hypoxanthine <=> Xanthine. Reaction R01768 or R01769. No gene is listed for this step.
7. Xanthine <=> Urate. Reaction R02103 or R02107. No gene is listed for this step.

C10-C20 isoprenoid biosynthesis, bacteria (module M00364, partly present)
1. Dimethylallyl diphosphate + Isopentenyl diphosphate <=> Geranyl diphosphate. Dimethylallyl diphosphate + Isopentenyl diphosphate <=> Diphosphate + Geranyl diphosphate (R01658, EC 2.5.1.1). Catalysed by farnesyl diphosphate synthase: RPE_0176; geranylgeranyl diphosphate synthase, type II: RPE_1324.
2. Geranyl diphosphate + Isopentenyl diphosphate <=> trans,trans-Farnesyl diphosphate. Geranyl diphosphate + Isopentenyl diphosphate <=> Diphosphate + trans,trans-Farnesyl diphosphate (R02003, EC 2.5.1.10). Catalysed by farnesyl diphosphate synthase: RPE_0176; geranylgeranyl diphosphate synthase, type II: RPE_1324.
3. trans,trans-Farnesyl diphosphate + Isopentenyl diphosphate <=> Geranylgeranyl diphosphate. trans,trans-Farnesyl diphosphate + Isopentenyl diphosphate <=> Diphosphate + Geranylgeranyl diphosphate (R02061, EC 2.5.1.29). Catalysed by geranylgeranyl diphosphate synthase, type II: RPE_1324.

Methionine degradation (module M00035, partly present)
1. L-Methionine <=> S-Adenosyl-L-methionine. Orthophosphate + Diphosphate + S-Adenosyl-L-methionine <=> ATP + L-Methionine + H2O (R00177, EC 2.5.1.6). Catalysed by S-adenosylmethionine synthetase: RPE_4204.
2. S-Adenosyl-L-methionine <=> S-Adenosyl-L-homocysteine. S-Adenosyl-L-methionine + DNA cytosine <=> S-Adenosyl-L-homocysteine + 5-Methylcytosine in DNA (R04858, EC 2.1.1.37). Catalysed by DNA (cytosine-5)-methyltransferase 1: RPE_3254.
3. S-Adenosyl-L-homocysteine <=> L-Homocysteine. S-Adenosyl-L-homocysteine + H2O <=> Adenosine + L-Homocysteine (R00192, EC 3.13.2.1). Catalysed by adenosylhomocysteinase: RPE_4203.
4. L-Serine + L-Homocysteine <=> L-Cystathionine. Reaction R01290. No gene is listed for this step.

CMP-KDO biosynthesis, ribulose-5P => CMP-KDO (module M00063, partly present)
1. D-Ribulose 5-phosphate <=> D-Arabinose 5-phosphate. D-Arabinose 5-phosphate <=> D-Ribulose 5-phosphate (R01530, EC 5.3.1.13). Catalysed by arabinose-5-phosphate isomerase: RPE_0696.
2. D-Arabinose 5-phosphate <=> 3-Deoxy-D-manno-octulosonate 8-phosphate. 3-Deoxy-D-manno-octulosonate 8-phosphate + Orthophosphate <=> Phosphoenolpyruvate + D-Arabinose 5-phosphate + H2O (R03254, EC 2.5.1.55). Catalysed by 2-dehydro-3-deoxyphosphooctonate aldolase (KDO 8-P synthase): RPE_2601.
3. 3-Deoxy-D-manno-octulosonate 8-phosphate <=> 3-Deoxy-D-manno-octulosonate. Reaction R03350. No gene is listed for this step.
4. 3-Deoxy-D-manno-octulosonate <=> CMP-3-deoxy-D-manno-octulosonate. CTP + 3-Deoxy-D-manno-octulosonate <=> Diphosphate + CMP-3-deoxy-D-manno-octulosonate (R03351, EC 2.7.7.38). Catalysed by 3-deoxy-manno-octulosonate cytidylyltransferase (CMP-KDO synthetase): RPE_3769.

C1-unit interconversion, prokaryotes (module M00140, partly present)
1. Tetrahydrofolate <=> 5,10-Methylenetetrahydrofolate. Reaction R00945 (RPE_2808), as in step 6 of module M00532.
2. 5,10-Methylenetetrahydrofolate <=> 5,10-Methenyltetrahydrofolate. 5,10-Methylenetetrahydrofolate + NADP+ <=> 5,10-Methenyltetrahydrofolate + NADPH (R01220, EC 1.5.1.5). Catalysed by methylenetetrahydrofolate dehydrogenase (NADP+) / methenyltetrahydrofolate cyclohydrolase: RPE_0047.
3. 5,10-Methenyltetrahydrofolate <=> 10-Formyltetrahydrofolate. 5,10-Methenyltetrahydrofolate + H2O <=> 10-Formyltetrahydrofolate + H+ (R01655, EC 3.5.4.9). Catalysed by methylenetetrahydrofolate dehydrogenase (NADP+) / methenyltetrahydrofolate cyclohydrolase: RPE_0047.
4. 10-Formyltetrahydrofolate <=> Tetrahydrofolate. Reaction R00943. No gene is listed for this step.

C4-dicarboxylic acid cycle, phosphoenolpyruvate carboxykinase type (module M00170, partly present)
1. Phosphoenolpyruvate <=> Oxaloacetate. Reaction R00345 (RPE_1791), as in step 3 of module M00173.
2. Oxaloacetate <=> L-Aspartate. L-Aspartate + 2-Oxoglutarate <=> Oxaloacetate + L-Glutamate (R00355, EC 2.6.1.1). Catalysed by aspartate aminotransferase: RPE_4176.
3. L-Aspartate <=> Oxaloacetate. Reaction R00355 (RPE_4176), as in step 2 of module M00170.
4. Oxaloacetate <=> Phosphoenolpyruvate. ATP + Oxaloacetate <=> ADP + Phosphoenolpyruvate + CO2 (R00341, EC 4.1.1.49). Catalysed by phosphoenolpyruvate carboxykinase (ATP): RPE_0819.

Isoleucine biosynthesis, pyruvate => 2-oxobutanoate (module M00535, partly present)
1. Pyruvate <=> (R)-2-Methylmalate. Reaction R07399. No gene is listed for this step.
2. (R)-2-Methylmalate <=> 2-Methylmaleate. (R)-2-Methylmalate <=> 2-Methylmaleate + H2O (R03896, EC 4.2.1.35). Catalysed by 3-isopropylmalate/(R)-2-methylmalate dehydratase large subunit: RPE_0332; 3-isopropylmalate/(R)-2-methylmalate dehydratase small subunit: RPE_0339.
3. 2-Methylmaleate <=> D-erythro-3-Methylmalate. 2-Methylmaleate + H2O <=> D-erythro-3-Methylmalate (R03898, EC 4.2.1.35). Catalysed by 3-isopropylmalate/(R)-2-methylmalate dehydratase large subunit: RPE_0332; 3-isopropylmalate/(R)-2-methylmalate dehydratase small subunit: RPE_0339.
4. D-erythro-3-Methylmalate <=> 2-Oxobutanoate. 2-Oxobutanoate + CO2 + NADH + H+ <=> D-erythro-3-Methylmalate + NAD+ (R00994, EC 1.1.1.85). Catalysed by 3-isopropylmalate dehydrogenase: RPE_0480.

Thiamine salvage pathway, HMP/HET => TMP (module M00899, partly present)
1. 5-(2-Hydroxyethyl)-4-methylthiazole <=> 4-Methyl-5-(2-phosphooxyethyl)thiazole. Reaction R04448. No gene is listed for this step.
2. New starting compound: 4-Amino-5-hydroxymethyl-2-methylpyrimidine <=> 4-Amino-2-methyl-5-(phosphooxymethyl)pyrimidine. ATP + 4-Amino-5-hydroxymethyl-2-methylpyrimidine <=> ADP + 4-Amino-2-methyl-5-(phosphooxymethyl)pyrimidine (R03471, EC 2.7.1.49). Catalysed by hydroxymethylpyrimidine/phosphomethylpyrimidine kinase: RPE_1463.
3. 4-Amino-2-methyl-5-(phosphooxymethyl)pyrimidine <=> 4-Amino-5-hydroxymethyl-2-methylpyrimidine diphosphate. Reaction R04509 (RPE_1463), as in step 7 of module M00895.
4. 4-Amino-5-hydroxymethyl-2-methylpyrimidine diphosphate + 4-Methyl-5-(2-phosphooxyethyl)thiazole <=> Thiamin monophosphate. 4-Amino-5-hydroxymethyl-2-methylpyrimidine diphosphate + 4-Methyl-5-(2-phosphooxyethyl)thiazole <=> Diphosphate + Thiamin monophosphate (R03223, EC 2.5.1.3). Catalysed by thiamine-phosphate pyrophosphorylase: RPE_2070, RPE_4721.

Dimethylsulfoniopropionate (DMSP) degradation, demethylation pathway, DMSP => methanethiol (module M00990, partly present)
1. S,S-Dimethyl-beta-propiothetin <=> 3-(Methylthio)propanoate. Reaction R10333. No gene is listed for this step.
2. 3-(Methylthio)propanoate <=> 3-(Methylthio)propanoyl-CoA. ATP + 3-(Methylthio)propanoate + CoA <=> AMP + Diphosphate + 3-(Methylthio)propanoyl-CoA (R10820, EC 6.2.1.44). Catalysed by 3-(methylthio)propionyl---CoA ligase: RPE_2874, RPE_4352, RPE_4546.
3. 3-(Methylthio)propanoyl-CoA <=> 3-(Methylthio)acryloyl-CoA. 3-(Methylthio)propanoyl-CoA + Acceptor <=> 3-(Methylthio)acryloyl-CoA + Reduced acceptor (R11130, EC 1.3.99.41). Catalysed by 3-(methylsulfanyl)propanoyl-CoA dehydrogenase: RPE_0672, RPE_1074.
4. 3-(Methylthio)acryloyl-CoA <=> Methanethiol + Acetaldehyde. 3-(Methylthio)acryloyl-CoA + 2 H2O <=> Acetaldehyde + Methanethiol + CoA + CO2 (R10936, EC 4.2.1.155). Catalysed by (methylthio)acryloyl-CoA hydratase: RPE_3803.

UDP-MurNAc biosynthesis, anhMurNAc => UDP-MurNAc (module M00996, partly present)
1. 1,6-Anhydro-N-acetyl-beta-muramate <=> N-Acetylmuramic acid 6-phosphate. ATP + 1,6-Anhydro-N-acetyl-beta-muramate + H2O <=> ADP + N-Acetylmuramic acid 6-phosphate (R12755, EC 2.7.1.170). Catalysed by anhydro-N-acetylmuramic acid kinase: RPE_2971.
2. N-Acetylmuramic acid 6-phosphate <=> N-Acetylmuramate. Reaction R11785. No gene is listed for this step.
3. N-Acetylmuramate <=> N-Acetylmuramic acid alpha-1-phosphate. N-Acetylmuramate + ATP <=> N-Acetylmuramic acid alpha-1-phosphate + ADP (R11024, EC 2.7.1.221). Catalysed by N-acetylmuramate 1-kinase: RPE_0464.
4. N-Acetylmuramic acid alpha-1-phosphate <=> UDP-N-acetylmuramate. N-Acetylmuramic acid alpha-1-phosphate + UTP <=> UDP-N-acetylmuramate + Diphosphate (R11025, EC 2.7.7.99). Catalysed by N-acetyl-alpha-D-muramate 1-phosphate uridylyltransferase: RPE_0462.

GABA biosynthesis, eukaryotes, putrescine => GABA (module M00135, partly present)
1. Putrescine <=> N-Acetylputrescine. Reaction R01156. No gene is listed for this step.
2. N-Acetylputrescine <=> N4-Acetylaminobutanal. N-Acetylputrescine + H2O + Oxygen <=> N4-Acetylaminobutanal + Ammonia + Hydrogen peroxide (R04025, EC 1.4.3.4). Catalysed by monoamine oxidase: RPE_0041.
3. N4-Acetylaminobutanal <=> 4-Acetamidobutanoate. N4-Acetylaminobutanal + NAD+ + H2O <=> 4-Acetamidobutanoate + NADH + H+ (R05050, EC 1.2.1.3). Catalysed by aldehyde dehydrogenase (NAD+): RPE_2260.
4. 4-Acetamidobutanoate <=> 4-Aminobutanoate. Reaction R01987. No gene is listed for this step.

Glycogen degradation, glycogen => glucose-6P (module M00855, partly present)
1. Starch <=> D-Glucose 1-phosphate. Starch + Orthophosphate <=> Amylose + D-Glucose 1-phosphate (R02111, EC 2.4.1.1). Catalysed by glycogen phosphorylase: RPE_4826; 4-alpha-glucanotransferase: RPE_3715.
2. D-Glucose 1-phosphate <=> D-Glucose 6-phosphate (R08639, EC 5.4.2.2). Catalysed by phosphoglucomutase: RPE_1281; phosphomannomutase / phosphoglucomutase: RPE_3492, RPE_4278.

Guanine ribonucleotide degradation, GMP => Urate (module M00959, partly present)
1. GMP <=> Guanosine. GMP + H2O <=> Guanosine + Orthophosphate (R01227, EC 3.1.3.5). Catalysed by 5'-nucleotidase: RPE_1070; 5'/3'-nucleotidase: RPE_2703.
2. Guanosine <=> Guanine. Guanosine + Orthophosphate <=> Guanine + alpha-D-Ribose 1-phosphate (R02147, EC 2.4.2.1). Catalysed by purine-nucleoside/S-methyl-5'-thioadenosine phosphorylase / adenosine deaminase: RPE_1432.
3. Guanine <=> Xanthine. Reaction R01676. No gene is listed for this step.
